AGORA2 Salmonella enterica subsp enterica serovar Enteritidis str 648900 1 16: Lipopolysaccharide biosynthesis
Organism: Salmonella enterica subsp enterica serovar Enteritidis str 648900 1 16
30 reactions and 33 genes.

1. 3-deoxy-D-manno-octulosonic-acid 8-phosphate synthease, reversible, EC 2.5.1.55
   D-Arabinose 5-phosphate + H2O + Phosphoenolpyruvate <=> 3-Deoxy-D-manno-octulosonate 8-phosphate + phosphate  (cytosol)
   Genes: SEEE0116_RS34040

2. 3-deoxy-manno-octulosonate-8-phosphatase, EC 3.1.3.45
   H2O + 3-Deoxy-D-manno-octulosonate 8-phosphate => 3-Deoxy-D-manno-2-octulosonate + phosphate  (cytosol)
   Genes: WP_000030032.1 or SEEE0116_RS46620

3. 3-deoxy-manno-octulosonate cytidylyltransferase, EC 2.7.7.38
   CTP + 3-Deoxy-D-manno-2-octulosonate => CMP-3-deoxy-D-manno-octulosonate + Diphosphate  (cytosol)
   Genes: (SEEE0116_RS42965 or WP_000011576.1) or (WP_000922422.1 or SEEE0116_RS30315)

4. 3-deoxy-D-manno-octulosonic acid transferase, EC 2.4.99.13
   CMP-3-deoxy-D-manno-octulosonate + KDO-lipid IV(A) <=> CMP + H+ + KDO(2)-lipid IV(A)  (cytosol)

5. Endotoxin Synthesis (lauroyl transferase), EC 2.3.1.-
   Dodecanoyl-ACP (n-C12:0ACP) + KDO(2)-lipid IV(A) => acyl carrier protein + KDO(2)-lipid IV(A) with laurate  (cytosol)
   Genes: SEEE0116_RS28560 or SEEE0116_RS29390 or WP_000163977.1 or SEEE0116_RS27525

6. Endotoxin Synthesis (myristoyl transferase), EC 2.3.1.-
   KDO(2)-lipid IV(A) with laurate + Myristoyl-ACP (n-C14:0ACP) => acyl carrier protein + KDO(2)-lipid (A)  (cytosol)
   Genes: WP_044152403.1

7. heptosyltransferase I (LPS core synthesis), EC 2.4.1.-
   ADP-L-glycero-D-manno-heptose + KDO(2)-lipid (A) => ADP + H+ + heptosyl-kdo2-lipidA  (cytosol)
   Genes: SEEE0116_RS38525

8. heptosyltransferase II (LPS core synthesis), EC 2.4.1.-
   ADP-L-glycero-D-manno-heptose + heptosyl-kdo2-lipidA => ADP + H+ + heptosyl-heptosyl-kdo2-lipidA  (cytosol)
   Genes: SEEE0116_RS38530

9. LPS heptose kinase I (LPS core synthesis), EC 2.7.1.166
   ATP + heptosyl-heptosyl-kdo2-lipidA => ADP + H+ + phospho-heptosyl-heptosyl-kdo2-lipidA  (cytosol)
   Genes: SEEE0116_RS38480

10. heptosyltransferase III (LPS core synthesis), EC 2.4.1.-
   ADP-L-glycero-D-manno-heptose + phospho-heptosyl-heptosyl-kdo2-lipidA => ADP + H+ + heptosyl-phospho-heptosyl-heptosyl-kdo2-lipidA  (cytosol)
   Genes: SEEE0116_RS38470

11. LPS heptose kinase II (LPS core synthesis), EC 2.7.1.167
   ATP + heptosyl-phospho-heptosyl-heptosyl-kdo2-lipidA => ADP + H+ + phospho-heptosyl-phospho-heptosyl-heptosyl-kdo2-lipidA  (cytosol)
   Genes: SEEE0116_RS38505

12. 3-deoxy-D-manno-octulosonic acid transferase III (LPS core biosynthesis), EC 2.4.99.12
   CMP-3-deoxy-D-manno-octulosonate + phospho-heptosyl-phospho-heptosyl-heptosyl-kdo2-lipidA => CMP + H+ + kdo-phospho-heptosyl-phospho-heptosyl-heptosyl-kdo2-lipidA  (cytosol)
   Genes: SEEE0116_RS38510

13. rhamnosyltransferase I (LPS core biosynthesis), EC 2.4.1.-
   dTDP-L-rhamnose + kdo-phospho-heptosyl-phospho-heptosyl-heptosyl-kdo2-lipidA => dTDP + H+ + inner core oligosaccharide lipid A (E coli)  (cytosol)

14. glucosyltransferase I (LPS core synthesis), EC 2.4.1.-
   inner core oligosaccharide lipid A (E coli) + UDPglucose => glucosyl-inner core oligosaccharide lipid A + H+ + UDP  (cytosol)
   Genes: SEEE0116_RS38475

15. galactosyltransferase I (LPS core synthesis), EC 2.4.1.-
   glucosyl-inner core oligosaccharide lipid A + UDPglucose => galactosyl-glucosyl-inner core oligosaccharide lipid A + H+ + UDP  (cytosol)
   Genes: SEEE0116_RS38490

16. glucosyltransferase II (LPS core synthesis), EC 2.4.1.-
   galactosyl-glucosyl-inner core oligosaccharide lipid A + UDPglucose => glucosyl-galactosyl-glucosyl-inner core oligosaccharide lipid A + H+ + UDP  (cytosol)

17. glucosyltransferase III (LPS core synthesis), EC 2.4.1.-
   glucosyl-galactosyl-glucosyl-inner core oligosaccharide lipid A + UDPglucose => glucosyl-glucosyl-galactosyl-glucosyl-inner core oligosaccharide lipid A + H+ + UDP  (cytosol)

18. heptosyltransferase IV (LPS core synthesis), EC 2.4.1.56
   ADP-L-glycero-D-manno-heptose + glucosyl-glucosyl-galactosyl-glucosyl-inner core oligosaccharide lipid A => ADP + core oligosaccharide lipid A + H+  (cytosol)
   Genes: SEEE0116_RS38515

19. 3-deoxy-D-manno-octulosonic acid transferase, EC 2.4.99.12
   CMP-3-deoxy-D-manno-octulosonate + 2,3,23-Tetrakis(beta-hydroxymyristoyl)-D-glucosaminyl-1,6-beta-D-glucosamine 1,4-bisphosphate => CMP + H+ + KDO-lipid IV(A)  (cytosol)

20. sedoheptulose 7-phosphate isomerase (reversible), EC 5.3.1.-
   Sedoheptulose 7-phosphate <=> D-Glycero-D-manno-heptose 7-phosphate  (cytosol)

21. D-glycero-D-manno-heptose 7-phosphate kinase, EC 2.7.1.167, 2.7.7.70
   ATP + D-Glycero-D-manno-heptose 7-phosphate => ADP + D-Glycero-D-manno-heptose 1,7-bisphosphate + H+  (cytosol)

22. D-glycero-D-manno-heptose 1,7-bisphosphate phosphatase, EC 3.1.3.82, 3.1.3.83
   D-Glycero-D-manno-heptose 1,7-bisphosphate + H2O => D-Glycero-D-manno-heptose 1-phosphate + phosphate  (cytosol)
   Genes: SEEE0116_RS30445

23. D-glycero-D-manno-hepose 1-phosphate adenyltransferase, EC 2.7.1.167, 2.7.7.70
   ATP + D-Glycero-D-manno-heptose 1-phosphate + H+ => ADP-D-glycero-D-manno-heptose + Diphosphate  (cytosol)

24. ADP-D-glycero-D-manno-heptose epimerase, EC 5.1.3.20
   ADP-D-glycero-D-manno-heptose => ADP-L-glycero-D-manno-heptose  (cytosol)
   Genes: SEEE0116_RS38535 or WP_000525764.1

25. dTDP-4-dehydrorhamnose reductase, reversible, EC 1.1.1.133
   dTDP-4-dehydro-6-deoxy-L-mannose(2-) + H+ + NADPH <=> dTDP-L-rhamnose + NADP+  (cytosol)
   Genes: SEEE0116_RS27235 or SEEE0116_RS27235

26. UDP-3-O-acetylglucosamine deacetylase, EC 3.5.1.108
   H2O + UDP-3-O-(3-hydroxytetradecanoyl)-N-acetylglucosamine => Acetate + UDP-3-O-(3-hydroxytetradecanoyl)-D-glucosamine  (cytosol)
   Genes: WP_000595487.1 or SEEE0116_RS29855

27. UDP-3-O-(3-hydroxymyristoyl)glucosamine acyltransferase, EC 2.3.1.191
   (R)-3-Hydroxytetradecanoyl-[acyl-carrier protein] + UDP-3-O-(3-hydroxytetradecanoyl)-D-glucosamine => acyl carrier protein + H+ + UDP-2,3-bis(3-hydroxytetradecanoyl)glucosamine  (cytosol)
   Genes: SEEE0116_RS30335

28. Lipid A disaccaride synthase, EC 2.4.1.182
   2,3-Bis(3-hydroxytetradecanoyl)-beta-D-glucosaminyl 1-phosphate + UDP-2,3-bis(3-hydroxytetradecanoyl)glucosamine => H+ + Lipid A Disaccharide + UDP  (cytosol)
   Genes: SEEE0116_RS30350 or WP_000741216.1

29. Tetraacyldisaccharide 4kinase, EC 2.7.1.130
   ATP + Lipid A Disaccharide => ADP + H+ + 2,3,23-Tetrakis(beta-hydroxymyristoyl)-D-glucosaminyl-1,6-beta-D-glucosamine 1,4-bisphosphate  (cytosol)
   Genes: WP_000561676.1 or SEEE0116_RS42980

30. UDP-sugar hydrolase, EC 3.6.1.45
   H2O + UDP-2,3-bis(3-hydroxytetradecanoyl)glucosamine => 2 H+ + 2,3-Bis(3-hydroxytetradecanoyl)-beta-D-glucosaminyl 1-phosphate + UMP  (cytosol)
   Genes: SEEE0116_RS35330

Genes: SEEE0116_RS38535, WP_000525764.1, SEEE0116_RS28560, SEEE0116_RS29390, WP_000163977.1, SEEE0116_RS27525, WP_044152403.1, SEEE0116_RS38490, SEEE0116_RS38475, SEEE0116_RS30445, SEEE0116_RS38480, SEEE0116_RS38505, SEEE0116_RS38525, SEEE0116_RS38530, SEEE0116_RS38470, SEEE0116_RS38515, SEEE0116_RS42965, WP_000011576.1, WP_000922422.1, SEEE0116_RS30315, WP_000030032.1, SEEE0116_RS46620, SEEE0116_RS34040, SEEE0116_RS30350, WP_000741216.1, SEEE0116_RS38510, SEEE0116_RS27235, WP_000561676.1, SEEE0116_RS42980, SEEE0116_RS30335, WP_000595487.1, SEEE0116_RS29855, SEEE0116_RS35330